Cardiolipin Biosynthesis CL(11:0/11:0/14:0/18:2(9Z,11Z)) (PW184210)

Organism: Homo sapiens
Category: Metabolic

Summary
Cardiolipin (CL) is an important component of the inner mitochondrial membrane where it constitutes about 20% of the total lipid composition. It is essential for the optimal function of numerous enzymes that are involved in mitochondrial energy metabolism (Wikipedia). Cardiolipin biosynthesis occurs mainly in the mitochondria, but there also exists an alternative synthesis route for CDP-diacylglycerol that takes place in the endoplasmic reticulum. This second route may supplement this pathway. All membrane-localized enzymes are coloured dark green in the image. First, dihydroxyacetone phosphate (or glycerone phosphate) from glycolysis is used by the cytosolic enzyme glycerol-3-phosphate dehydrogenase [NAD(+)] to synthesize sn-glycerol 3-phosphate. Second, the mitochondrial outer membrane enzyme glycerol-3-phosphate acyltransferase esterifies an acyl-group to the sn-1 position of sn-glycerol 3-phosphate to form 1-acyl-sn-glycerol 3-phosphate (lysophosphatidic acid or LPA). Third, the enzyme 1-acyl-sn-glycerol-3-phosphate acyltransferase converts LPA into phosphatidic acid (PA or 1,2-diacyl-sn-glycerol 3-phosphate) by esterifying an acyl-group to the sn-2 position of the glycerol backbone. PA is then transferred to the inner mitochondrial membrane to continue cardiolipin synthesis. Fourth, magnesium-dependent phosphatidate cytidylyltransferase catalyzes the conversion of PA into CDP-diacylglycerol. Fifth, CDP-diacylglycerol--glycerol-3-phosphate 3-phosphatidyltransferase synthesizes phosphatidylglycerophosphate (PGP). Sixth, phosphatidylglycerophosphatase and protein-tyrosine phosphatase dephosphorylates PGP to form phosphatidylglycerol (PG). Last, cardiolipin synthase catalyzes the synthesis of cardiolipin by transferring a phosphatidyl group from a second CDP-diacylglycerol to PG. It requires a divalent metal cation cofactor.

Proteins
Glycerol-3-phosphate dehydrogenase [NAD(+)], cytoplasmic (GPD1, P21695); 1-Acyl-sn-glycerol-3-phosphate acyltransferase epsilon (AGPAT5, Q9NUQ2); Phosphatidate cytidylyltransferase 2 (CDS2, O95674); CDP-diacylglycerol--glycerol-3-phosphate 3-phosphatidyltransferase, mitochondrial (PGS1, Q32NB8); Phosphatidylglycerophosphatase and protein-tyrosine phosphatase 1 (PTPMT1, Q8WUK0); Cardiolipin synthase (CRLS1, Q9UJA2); Glycerol-3-phosphate acyltransferase

Genes in the diagram
GPAM

Metabolites
Coenzyme A; Cytidine monophosphate; Cytidine triphosphate; Dihydroxyacetone phosphate; Glycerol 3-phosphate; Hydrogen Ion; NAD; NADH; PG(16:0/16:0); Phosphate; Pyrophosphate; Undecanoyl-CoA; Water

Reactions among these elements
1. Dihydroxyacetone phosphate + NADH => Glycerol 3-phosphate + NAD; enzyme: Glycerol-3-phosphate dehydrogenase [NAD(+)], cytoplasmic (GPD1)

References
PMID 16678169, PMID 21173190, PMID 22409430, PMID 18238778, PMID 16460752